Pentose phosphate pathway in an organism or community that the file does not name
Subsystem of E. coli iJR904 (bioasp/meneco-pp), a genome-scale metabolic model of an organism or community that the file does not name. It holds 7 reactions.
The model file names no subsystems; reactions are grouped by the subsystem or pathway that their identifiers have in BiGG, VMH, KEGG or MetaCyc, so a group may be only a fragment of its pathway.

- D-Glucose 6-phosphate + NADP+ <-> H+ + NADPH + 6-phospho-D-glucono-1,5-lactone in the cytosol. Glucose 6-phosphate dehydrogenase (EC 1.1.1.363, 1.1.1.49), no gene assigned.
- 6-Phospho-D-gluconate + NADP+ -> CO2 + NADPH + ru5p-D in the cytosol. Phosphogluconate dehydrogenase (EC 1.1.1.351, 1.1.1.44), no gene assigned.
- ru5p-D <-> xu5p-D in the cytosol. Ribulose 5-phosphate 3-epimerase (EC 5.1.3.1), no gene assigned.
- Alpha-D-Ribose 5-phosphate + xu5p-D <-> Sedoheptulose 7-phosphate + Glyceraldehyde 3-phosphate in the cytosol. Transketolase (EC 2.2.1.1), no gene assigned.
- Glyceraldehyde 3-phosphate + Sedoheptulose 7-phosphate <-> D-Fructose 6-phosphate + D-Erythrose 4-phosphate in the cytosol. Transaldolase (EC 2.2.1.2), no gene assigned.
- D-Erythrose 4-phosphate + xu5p-D <-> D-Fructose 6-phosphate + Glyceraldehyde 3-phosphate in the cytosol. Transketolase (EC 2.2.1.1), no gene assigned.
- Alpha-D-Ribose 5-phosphate <-> ru5p-D in the cytosol. Ribose-5-phosphate isomerase (EC 5.3.1.6), no gene assigned.